147645.106 (emmamglass/ProbioticsAndWomensHealth): Pentose phosphate pathway
Organism: Paracoccus yeei
26 reactions and 41 genes.
The model file names no subsystems; reactions are grouped by the subsystem or pathway that their identifiers have in BiGG, VMH, KEGG or MetaCyc, so a group may be only a fragment of its pathway.
Identifiers like pye:A6J80_08125 are KEGG genes, often of other species, which seem to stand in for this genome's matching genes.

- Glycerate + ATP <-> 2-Phospho-D-glycerate + ADP + H+ in the cytosol. ATP:(R)-glycerate 2-phosphotransferase (EC 2.7.1.-, 2.7.1.165, 2.7.1.31), encoded by pye:A6J80_08125 or pye:A6J80_19645.
- Ribose 1-phosphate <-> alpha-D-Ribose 5-phosphate in the cytosol. Phosphoglucomutase (EC 5.4.2.2, 5.4.2.7), encoded by pmut:DPM13_08720 or sll:SLITO_v1c08020 or pye:A6J80_15590.
- D-Xylulose5-phosphate + alpha-D-Ribose 5-phosphate <-> Glyceraldehyde3-phosphate + Sedoheptulose7-phosphate in the cytosol. Transketolase (EC 2.2.1.1), encoded by pye:A6J80_19155 or pye:A6J80_11680 or pye:A6J80_09160.
- Glyceraldehyde3-phosphate + Sedoheptulose7-phosphate <-> D-fructose-6-phosphate + D-Erythrose4-phosphate in the cytosol. Transaldolase (EC 2.2.1.2), encoded by pye:A6J80_12315 or pye:A6J80_09150.
- D-Xylulose5-phosphate + D-Erythrose4-phosphate <-> Glyceraldehyde3-phosphate + 6-O-phosphonato-beta-D-fructofuranose in the cytosol. D-Fructose 6-phosphate:D-glyceraldehyde-3-phosphate glycolaldehyde transferase (EC 2.2.1.1), encoded by pye:A6J80_19155 or pye:A6J80_11680 or pye:A6J80_09160.
- deoxyribose-5-phosphate <-> Acetaldehyde + Glyceraldehyde3-phosphate in the cytosol. 2-Deoxy-D-Ribose-5-Phosphate Acetaldehyde-Lyase (D-Glyceraldehyde-3-Phosphate-Forming) (EC 4.1.2.4), encoded by pye:A6J80_12775 or tid:Thein_0176.
- 2-Keto-3-deoxy-6-phosphogluconate <-> Pyruvate + Glyceraldehyde3-phosphate in the cytosol. 2-Dehydro-3-Deoxy-D-Gluconate-6-Phosphate D-Glyceraldehyde-3-Phosphate-Lyase (EC 4.1.2.-, 4.1.2.14), encoded by pmut:DPM13_01615 or hsl:OE_1665R.
- 2-keto-3-deoxygluconate <-> Pyruvate + D-Glyceraldehyde in the cytosol. 2-dehydro-3-deoxy-D-gluconate D-glyceraldehyde-lyase (pyruvate-forming) (EC 4.1.2.-, 4.1.2.51), encoded by hsl:OE_1665R.
- ALPHA-D-GLUCOSE + Q <-> Gluconolactone + QH2 in the cytosol. D-glucose:ubiquinone oxidoreductase (EC 1.1.5.2), encoded by pye:A6J80_01835 or hma:pNG7073 or plm:Plim_1972 or pye:A6J80_07050.
- H2O + Gluconolactone <-> GLCN + H+ in the cytosol. D-Glucono-1,5-lactone lactonohydrolase (EC 3.1.1.17), encoded by pye:A6J80_00945.
- GLCN + FAD <-> 2-Dehydro-D-gluconate + FADH2 in the cytosol. D-Gluconate:(acceptor) 2-oxidoreductase (EC 1.1.99.3), encoded by rhz:RHPLAN_06490.
- ATP + GLCN <-> 6-Phospho-D-gluconate + ADP + H+ in the cytosol. Gluconokinase (EC 2.7.1.12), encoded by pmy:Pmen_2569.
- H2O + 6-phospho-D-glucono-1-5-lactone <-> H+ + 6-Phospho-D-gluconate in the cytosol. 6-Phosphogluconolactonase (EC 3.1.1.31), encoded by pmut:DPM13_11370 or scc:Spico_0154.
- 6-Phospho-D-gluconate -> H2O + 2-Dehydro-3-deoxy-D-galactonate 6-phosphate in the cytosol. 6-Phospho-D-gluconate hydro-lyase(2-dehydro-3-deoxy-6-phospho-D-gluconate-forming) (EC 4.2.1.12), encoded by pye:A6J80_12885.
- ATP + 2-keto-3-deoxygluconate <-> ADP + H+ + 2-Dehydro-3-deoxy-D-galactonate 6-phosphate in the cytosol. ATP:2-dehydro-3-deoxy-D-gluconate 6-phosphotransferase (EC 2.7.1.45), encoded by pye:A6J80_10050 or llp:GH975_03455.
- NADP + 6-Phospho-D-gluconate <-> NADPH + CO2 + D-Ribulose5-phosphate in the cytosol. Phosphogluconate Dehydrogenase (Decarboxylating) (EC 1.1.1.351, 1.1.1.44), encoded by mkr:MKOR_00050.
- D-Ribulose5-phosphate <-> D-Xylulose5-phosphate in the cytosol. Erythrose-4-Phosphate Epimerase (EC 5.1.3.1), encoded by pye:A6J80_11705.
- ribose-5-phosphate <-> D-Ribulose5-phosphate in the cytosol. 5-phosphoribose isomerase (EC 5.3.1.6), encoded by pcay:FRD00_24375 or pye:A6J80_02620.
- NADP + beta-D-Glucose <-> NADPH + H+ + Gluconolactone in the cytosol. beta-D-Glucose:NADP+ 1-oxoreductase (EC 1.1.1.119, 1.1.1.47), encoded by pmob:HG718_01875.
- NAD + beta-D-Glucose <-> NADH + H+ + Gluconolactone in the cytosol. beta-D-Glucose:NAD+ 1-oxoreductase (EC 1.1.1.118, 1.1.1.47), encoded by pmob:HG718_01875.
- D-Ribose + ATP <-> ADP + H+ + ribose-5-phosphate in the cytosol. Ribokinase (EC 2.7.1.15), encoded by pvl:AOB99_08105 or mbj:KQ51_01759 or pvg:CRN77_11395 or thq:T2812B_09120 or pmut:DPM13_10475 or ect:ECIAI39_4374.
- ATP + ribose-5-phosphate <-> AMP + H+ + PRPP in the cytosol. 5-phosphoribose pyrophosphorylase (EC 2.7.6.1), encoded by tak:Tharo_0775 or pye:A6J80_05855.
- Ribose 1,5-bisphosphate + ATP + H+ <-> ADP + PRPP in the cytosol. ATP:ribose-1,5-bisphosphate phosphotransferase (EC 2.7.4.23), encoded by lhk:LHK_01589.
- NADP + beta-D-Glucose 6-phosphate <-> 6-phospho-D-glucono-1-5-lactone + NADPH + H+ in the cytosol. 6-phosphoglucose dehydrogenase (EC 1.1.1.49), encoded by pye:A6J80_12900.
- deoxyribose-1-phosphate <-> deoxyribose-5-phosphate in the cytosol. 2-Deoxy-D-ribose 1-phosphate 1,5-phosphomutase (EC 5.4.2.7), encoded by pye:A6J80_15590.
- ADP + H+ + deoxyribose-5-phosphate <-> Thyminose + ATP in the cytosol. Deoxyribokinase (EC 2.7.1.15), encoded by pvl:AOB99_08105 or mbj:KQ51_01759 or pvg:CRN77_11395 or thq:T2812B_09120 or pmut:DPM13_10475 or ect:ECIAI39_4374.